dopamine degradation in Bacteroides caecimuris
Subsystem of I48 (AGStecher/OMM12-Resource), a genome-scale metabolic model of Bacteroides caecimuris. It holds 18 reactions and 1 gene.

1. Tryptamine:oxygen oxidoreductase(deaminating)(flavin-containing) (rxn01564_c0), EC 1.4.3.4, 1.4.3.9
   H2O + O2 + Tryptamine → NH3 + H2O2 + Indoleacetaldehyde  (cytosol)
   Genes: QQR16982_1

2. Tyramine:oxygen oxidoreductase(deaminating)(flavin-containing) (rxn01715_c0), EC 1.4.3.4, 1.4.3.9
   H2O + O2 + Tyramine → NH3 + H2O2 + 4-Hydroxyphenylacetaldehyde  (cytosol)
   Genes: QQR16982_1

3. Aminoacetone:oxygen oxidoreductase(deaminating)(flavin-containing) (rxn01833_c0), EC 1.4.3.4, 1.4.3.9
   H2O + O2 + Aminoacetone → NH3 + H2O2 + 2-Oxopropanal  (cytosol)
   Genes: QQR16982_1

4. 4-[(1R)-2-Amino-1-hydroxyethyl]-1,2-benzenediol:oxygen oxidoreductase(deaminating)(flavin-containing) (rxn01836_c0), EC 1.4.3.4, 1.4.3.9
   H2O + O2 + Arterenol → NH3 + H2O2 + 3,4-Dihydroxymandelaldehyde  (cytosol)
   Genes: QQR16982_1

5. Phenethylamine:oxygen oxidoreductase (deaminating) (rxn01903_c0), EC 1.4.3.4, 1.4.3.9
   H2O + O2 + Phenethylamine → NH3 + H2O2 + alpha-Tolualdehyde  (cytosol)
   Genes: QQR16982_1

6. 5-Hydroxytryptamine:oxygen oxidoreductase(deaminating)(flavin-containing) (rxn02081_c0), EC 1.4.3.4, 1.4.3.9
   H2O + O2 + Serotonin → NH3 + H2O2 + 5-Hydroxyindoleacetaldehyde  (cytosol)
   Genes: QQR16982_1

7. 4-[(1R)-1-Hydroxy-2-(methylamino)ethyl]-1,2-benzenediol:oxygen oxidoreductase(deaminating)(flavin-containing) (rxn02087_c0), EC 1.4.3.4, 1.4.3.9
   H2O + O2 + L-Adrenaline → H2O2 + 3,4-Dihydroxymandelaldehyde + Methanamine  (cytosol)
   Genes: QQR16982_1

8. N-Acetylputrescine:oxygen oxidoreductase(deaminating)(flavin-containing) (rxn02826_c0), EC 1.4.3.4, 1.4.3.9
   H2O + O2 + N-Acetylputrescine → NH3 + H2O2 + N4-Acetylaminobutanal  (cytosol)
   Genes: QQR16982_1

9. 4-(2-Aminoethyl)-1,2-benzenediol:oxygen oxidoreductase(deaminating)(flavin-containing) (rxn02993_c0), EC 1.4.3.4, 1.4.3.9
   H2O + O2 + Dopamine → NH3 + H2O2 + Protocatechuatealdehyde  (cytosol)
   Genes: QQR16982_1

10. N-Methylhistamine:oxygen oxidoreductase (deaminating) (copper-containing) (rxn03195_c0), EC 1.4.3.4, 1.4.3.9
   H2O + O2 + 3-Methylhistamine → NH3 + H2O2 + Methylimidazoleacetaldehyde  (cytosol)
   Genes: QQR16982_1

11. 3-Methoxytyramine:oxygen oxidoreductase (deaminating) (copper-containing) (rxn03342_c0), EC 1.4.3.4, 1.4.3.9
   H2O + O2 + 3-Methoxytyramine → NH3 + H2O2 + 3-Methoxy-4-hydroxyphenylacetaldehyde  (cytosol)
   Genes: QQR16982_1

12. L-Normetanephrine:oxygen oxidoreductase (deaminating) (copper-containing) (rxn03345_c0), EC 1.4.3.4, 1.4.3.9
   H2O + O2 + L-Normetanephrine → NH3 + H2O2 + 3-Methoxy-4-hydroxyphenylglycolaldehyde  (cytosol)
   Genes: QQR16982_1

13. L-Metanephrine:oxygen oxidoreductase (deaminating) (flavin-containing) (rxn03346_c0), EC 1.4.3.4, 1.4.3.9
   H2O + O2 + L-Metanephrine → H2O2 + Methanamine + 3-Methoxy-4-hydroxyphenylglycolaldehyde  (cytosol)
   Genes: QQR16982_1

14. 3-Hydroxykynurenamine:oxygen oxidoreductase(deaminating)(flavin-containing) (rxn03358_c0), EC 1.4.3.4, 1.4.3.9
   O2 + 3-Hydroxykynurenamine → NH3 + H2O2 + Quinoline-4,8-diol  (cytosol)
   Genes: QQR16982_1

15. 5-Hydroxykynurenamine:oxygen oxidoreductase(deaminating)(flavin-containing) (rxn03359_c0), EC 1.4.3.4, 1.4.3.9
   O2 + 5-Hydroxykynurenamine → NH3 + H2O2 + Quinoline-4,6-diol  (cytosol)
   Genes: QQR16982_1

16. didemethylcitalopram:oxygen oxidoreductase(deaminating)(flavin-containing) (rxn11875_c0), EC 1.4.3.4, 1.4.3.9
   H2O + O2 + Didemethylcitalopram → NH3 + H2O2 + Citalopram aldehyde  (cytosol)
   Genes: QQR16982_1

17. Citalopram:oxygen oxidoreductase(deaminating)(flavin-containing) (rxn12038_c0), EC 1.4.3.4, 1.4.3.9
   H2O + O2 + Citalopram → H2O2 + Citalopram aldehyde + (CH3)2NH  (cytosol)
   Genes: QQR16982_1

18. Demethylcitalopram:oxygen oxidoreductase(deaminating)(flavin-containing) (rxn12039_c0), EC 1.4.3.4, 1.4.3.9
   H2O + O2 + Demethylcitalopram → H2O2 + Methanamine + Citalopram aldehyde  (cytosol)
   Genes: QQR16982_1